Thiamine metabolism in Vibrio vulnificus YJ016
Subsystem of KBase model GCF_000009745.1, a genome-scale metabolic model of Vibrio vulnificus YJ016. It holds 6 reactions and 5 genes.
The model file names no subsystems; reactions are grouped by the subsystem or pathway that their identifiers have in BiGG, VMH, KEGG or MetaCyc, so a group may be only a fragment of its pathway.

- ATP + Toxopyrimidine <-> ADP + H+ + 4-Amino-5-phosphomethyl-2-methylpyrimidine in the cytosol. ATP:4-amino-5-hydroxymethyl-2-methylpyrimidine 5-phosphotransferase (EC 2.7.1.49), encoded by BJE04_RS17040.
- ATP + H+ + 4-Amino-5-phosphomethyl-2-methylpyrimidine <-> ADP + 4-Amino-2-methyl-5-diphosphomethylpyrimidine in the cytosol. ATP:4-amino-2-methyl-5-phosphomethylpyrimidine phosphotransferase (EC 2.7.4.7), encoded by BJE04_RS17040.
- 4-Methyl-5--2-phosphoethyl-thiazole + 4-Amino-2-methyl-5-diphosphomethylpyrimidine <-> PPi + Thiamine phosphate in the cytosol. 2-methyl-4-amino-5-hydroxymethylpyrimidine-diphosphate:4-methyl-5-(2-phosphoethyl)-thiazole 2-methyl-4-aminopyridine-5-methenyltransferase (EC 2.5.1.3), encoded by BJE04_RS15525.
- ATP + H+ + Thiamine phosphate <-> ADP + TPP in the cytosol. ATP:thiamin-phosphate phosphotransferase (EC 2.7.4.16), encoded by BJE04_RS04400.
- ATP + Thiamin <-> ADP + H+ + Thiamine phosphate in the cytosol. ATP:thiamine phosphotransferase (EC 2.7.1.89), encoded by BJE04_RS11315.
- Pyruvate + H+ + Glyceraldehyde3-phosphate -> CO2 + 1-deoxy-D-xylulose5-phosphate in the cytosol. 1-Deoxy-D-xylulose-5-phosphate pyruvate-lyase (carboxylating) (EC 2.2.1.7), encoded by BJE04_RS04410.

Genes: BJE04_RS15525, BJE04_RS17040, BJE04_RS04410, BJE04_RS04400, BJE04_RS11315